Peptide metabolism in Enterococcus faecalis UAA1489
Subsystem of AGORA2 Enterococcus faecalis UAA1489, a genome-scale metabolic model of Enterococcus faecalis UAA1489, version 2.01. It holds 18 reactions and 2 genes.

reaction | equation | compartment | EC | gene rule | PMID
Hydrolysis of L-alanyl-L-aspartate | L-alanyl-L-aspartate + Water <=> L-alanine + L-aspartate | cytosol | 3.4.11.23 | UA9_RS15070 or UA9_RS08730 | -
Hydrolysis of L-alanyl-L-glutamine | L-alanyl-L-glutamine + Water <=> L-alanine + L-glutamine | cytosol | 3.4.11.23 | UA9_RS15070 or UA9_RS08730 | -
Hydrolysis of L-alanyl-L-glutamate | L-alanyl-L-glutamate + Water <=> L-alanine + L-glutamate | cytosol | 3.4.11.23 | UA9_RS15070 or UA9_RS08730 | -
Hydrolysis of L-alanylglycine | L-alanylglycine + Water <=> L-alanine + Glycine | cytosol | 3.4.11.23 | UA9_RS15070 or UA9_RS08730 | -
Hydrolysis of L-alanyl-L-histidine | L-alanyl-L-histidine + Water <=> L-alanine + L-histidine | cytosol | 3.4.11.23 | UA9_RS15070 or UA9_RS08730 | -
Hydrolysis of L-alanyl-L-leucine | L-alanyl-L-leucine + Water <=> L-alanine + L-leucine | cytosol | 3.4.11.23 | UA9_RS15070 or UA9_RS08730 | -
Hydrolysis of L-alanyl-L-threonine | L-alanyl-L-threonine + Water <=> L-alanine + L-threonine | cytosol | 3.4.11.23 | UA9_RS15070 or UA9_RS08730 | -
Hydrolysis of L-methionyl-L-alanine | Water + L-methionyl-L-alanine <=> L-alanine + L-methionine | cytosol | 3.4.11.23 | UA9_RS15070 or UA9_RS08730 | -
Hydrolysis of Glycyl-L-methionine | Glycyl-L-methionine + Water <=> Glycine + L-methionine | cytosol | 3.4.11.23 | UA9_RS15070 or UA9_RS08730 | -
Hydrolysis of Glycyl-L-asparagine | Glycyl-L-asparagine + Water <=> L-asparagine + Glycine | cytosol | 3.4.11.23 | UA9_RS15070 or UA9_RS08730 | -
Hydrolysis of Glycyl-L-aspartate | Glycyl-L-aspartate + Water <=> L-aspartate + Glycine | cytosol | 3.4.11.23 | UA9_RS15070 or UA9_RS08730 | -
Hydrolysis of Glycyl-L-glutamine | Glycyl-L-glutamine + Water <=> L-glutamine + Glycine | cytosol | 3.4.11.23 | UA9_RS15070 or UA9_RS08730 | -
Hydrolysis of Glycyl-L-glutamate | Glycyl-L-glutamate + Water <=> L-glutamate + Glycine | cytosol | 3.4.11.23 | UA9_RS15070 or UA9_RS08730 | -
Hydrolysis of Glycylleucine | Glycylleucine + Water <=> Glycine + L-leucine | cytosol | 3.4.11.2 | UA9_RS15070 or UA9_RS08730 | -
Hydrolysis of Glycylphenylalanine | Glycylphenylalanine + Water <=> Glycine + L-phenylalanine | cytosol | 3.4.11.2 | UA9_RS15070 or UA9_RS08730 | -
Hydrolysis of Prolylglycine | Glycylproline + Water <=> Glycine + L-proline | cytosol | 3.4.13.18 | UA9_RS15070 or UA9_RS08730 | -
Hydrolysis of Glycyl-L-tyrosine | Glycyl-L-tyrosine + Water <=> Glycine + L-tyrosine | cytosol | 3.4.11.23 | UA9_RS15070 or UA9_RS08730 | -
Gly-Cys aminopeptidase | Gly-Cys + Water => L-cysteine + Glycine | cytosol | - | UA9_RS15070 or UA9_RS08730 | -

Genes: UA9_RS15070, UA9_RS08730